One subsystem of 1637507.0 (lanl/friendlyNets), a genome-scale metabolic model of Heliobacterium sp. N15.MGS-306: 15 reactions and 12 genes.
The model file names no subsystems; reactions are grouped by the subsystem or pathway that their identifiers have in BiGG, VMH, KEGG or MetaCyc, so a group may be only a fragment of its pathway.

reaction | equation | compartment | EC | gene rule | PMID
CoA:apo-[acyl-carrier-protein] pantetheinephosphotransferase | apo-ACP + CoA <-> Adenosine 3-5-bisphosphate + ACP | cytosol | 2.7.8.-, 2.7.8.7 | MBC9783648.1 | -
ATP:pantothenate 4'-phosphotransferase | PAN + ATP -> ADP + H+ + 4-phosphopantothenate | cytosol | 2.7.1.33 | MBC9784242.1 or MBC9782901.1 | -
(R)-4'-Phosphopantothenate:L-cysteine ligase | CTP + L-Cysteine + 4-phosphopantothenate -> (R)-4'-Phosphopantothenoyl-L-cysteine + PPi + CMP + 2 H+ | cytosol | 6.3.2.5 | MBC9783322.1 | -
N-[(R)-4'-Phosphopantothenoyl]-L-cysteine carboxy-lyase | H+ + (R)-4'-Phosphopantothenoyl-L-cysteine -> CO2 + Phosphopantetheine | cytosol | 4.1.1.36 | MBC9783322.1 | -
ATP:pantetheine-4'-phosphate adenylyltransferase | Phosphopantetheine + ATP -> PPi + Dephospho-CoA | cytosol | 2.7.7.3 | MBC9783348.1 | -
ATP:dephospho-CoA 3'-phosphotransferase | Dephospho-CoA + ATP -> ADP + CoA + H+ | cytosol | 2.7.1.24 | MBC9783680.1 | -
(R)-4'-Phosphopantothenate:L-cysteine ligase | ATP + L-Cysteine + 4-phosphopantothenate -> PPi + AMP + 2 H+ + (R)-4'-Phosphopantothenoyl-L-cysteine | cytosol | 6.3.2.5, 6.3.2.51 | MBC9783322.1 | -
ATP:pantothenate 4'-phosphotransferase | N-Pantothenoylcysteine + ATP -> ADP + H+ + (R)-4'-Phosphopantothenoyl-L-cysteine | cytosol | 2.7.1.33 | MBC9784242.1 or MBC9782901.1 | -
(R)-Pantoate:NADP+ 2-oxidoreductase | Pantoate + NADP <-> 2-Dehydropantoate + NADPH + H+ | cytosol | 1.1.1.169 | MBC9784035.1 or MBC9785692.1 or MBC9783927.1 | -
5,10-Methylenetetrahydrofolate:3-methyl-2-oxobutanoate hydroxymethyltransferase | H2O + 3-Methyl-2-oxobutanoate + 5-10-Methylenetetrahydrofolate <-> Tetrahydrofolate + 2-Dehydropantoate | cytosol | 2.1.2.11 | MBC9783926.1 | -
ATP:pantothenate 4'-phosphotransferase | Pantetheine + ATP -> ADP + H+ + Phosphopantetheine | cytosol | 2.7.1.33, 2.7.1.34 | MBC9784242.1 or MBC9782901.1 | -
2,3-Dihydroxy-3-methylbutanoate:NADP+ oxidoreductase (isomerizing) | ALCTT + NADPH + H+ <-> NADP + 2,3-Dihydroxy-isovalerate | cytosol | 1.1.1.86 | MBC9785394.1 | -
2,3-Dihydroxy-3-methylbutanoate hydro-lyase | 2,3-Dihydroxy-isovalerate -> 3-Methyl-2-oxobutanoate + H2O | cytosol | 4.2.1.9 | MBC9785392.1 | -
ATP:(R)-pantoate 4-phosphotransferase | ATP + Pantoate -> ADP + H+ + (2R)-2-hydroxy-3,3-dimethyl-4-(phosphonatooxy)butanoate | cytosol | 2.7.1.169 | - | -
(R)-4-phosphopantoate:beta-alanine ligase (AMP-forming) | (2R)-2-hydroxy-3,3-dimethyl-4-(phosphonatooxy)butanoate + ATP + beta-Alanine -> PPi + AMP + 2 H+ + 4-phosphopantothenate | cytosol | 6.3.2.36 | - | -

Genes: MBC9783322.1, MBC9785392.1, MBC9783680.1, MBC9783348.1, MBC9783648.1, MBC9784242.1, MBC9782901.1, MBC9784035.1, MBC9785692.1, MBC9783927.1, MBC9783926.1, MBC9785394.1

Subsystem: Pantothenate and CoA biosynthesis